Primary bile acid biosynthesis in Holzapfeliella floricola DSM 23037 = JCM 16512
Subsystem of Lactobacillus floricola DSM 23037 = JCM 16512 (Tjmoutinho/Lactobacillus), a genome-scale metabolic model of Holzapfeliella floricola DSM 23037 = JCM 16512. It holds 4 reactions and 1 gene.
The model file names no subsystems; reactions are grouped by the subsystem or pathway that their identifiers have in BiGG, VMH, KEGG or MetaCyc, so a group may be only a fragment of its pathway.

1. chenodeoxycholoyltaurine amidohydrolase (rxn02796_c), EC 3.5.1.24, 3.5.1.74
   H2O + Taurochenodeoxycholate <=> Taurine + Chenodiol  (cytosol)
   Genes: 1423744_._4_._peg_._138

2. Taurocholate amidohydrolase (rxn02015_c), EC 3.5.1.24
   H2O + Taurocholate <=> Taurine + Cholate  (cytosol)
   Genes: 1423744_._4_._peg_._138

3. Glycocholate amidohydrolase (rxn04068_c), EC 3.5.1.24
   H2O + Glycocholate <=> Glycine + Cholate  (cytosol)
   Genes: 1423744_._4_._peg_._138

4. Glycochenodeoxycholate amidohydrolase (rxn02795_c), EC 3.5.1.24
   H2O + Glycochenodeoxycholate <=> Glycine + Chenodiol  (cytosol)
   Genes: 1423744_._4_._peg_._138